Biotin metabolism in Coprococcus catus GD/7
Subsystem of Path2Models BMID000000142522, a genome-scale metabolic model of Coprococcus catus GD/7. It holds 9 reactions and 6 genes.
The model assigns no subsystems; reactions are grouped by the KEGG pathway of their KEGG reaction, so a group may be only a fragment of its pathway. Arrows are two-way because the pipeline did not curate directions.

1. Biotinyl-5'-AMP:apo-[carboxylase] ligase (AMP-forming) (MNXR48741_i), EC 6.3.4.10, 6.3.4.11, 6.3.4.15, 6.3.4.9
   H(+) + AMP + Holo-[carboxylase] <-> biotinyl-5'-AMP + Apo-[carboxylase]  (intracellular)
   Genes: CC1_01930

2. biotin:CoA ligase (AMP-forming) (MNXR934_i), EC 6.2.1.11, 6.3.4.10, 6.3.4.11, 6.3.4.15, 6.3.4.9
   H(+) + ATP + biotin <-> diphosphate(3-) + biotinyl-5'-AMP  (intracellular)
   Genes: CC1_01930

3. dethiobiotin:sulfur sulfurtransferase (MNXR59220_i), EC 2.8.1.6
   2 H(+) + dethiobiotin(1-) + 2 S-adenosyl-L-methionine + 2 e(-) + a sulfur acceptor <-> biotin + 2 5'-deoxyadenosine + 2 L-methionine zwitterion  (intracellular)
   Genes: CC1_23910

4. 3-hydroxyglutaryl-[acp]-methyl-ester:NADP+ oxidoreductase (MNXR61368_i), EC 1.1.1.100
   H(+) + NADPH + 3-Ketoglutaryl-[acp] methyl ester <-> NADP(+) + 3-Hydroxyglutaryl-[acp] methyl ester  (intracellular)
   Genes: CC1_00450 or CC1_24310

5. 3-hydroxyglutaryl-[acp]-methyl-ester hydro-lyase (MNXR61369_i), EC 4.2.1.59
   H2O + Enoylglutaryl-[acp] methyl ester <-> 3-Hydroxyglutaryl-[acp] methyl ester  (intracellular)
   Genes: CC1_24280

6. 3-hydroxypimeloyl-[acp]-methyl-ester:NADP+ oxidoreductase (MNXR61372_i), EC 1.1.1.100
   H(+) + NADPH + 3-Ketopimeloyl-[acp] methyl ester <-> NADP(+) + 3-Hydroxypimeloyl-[acp] methyl ester  (intracellular)
   Genes: CC1_00450 or CC1_24310

7. 3-hydroxypimeloyl-[acp]-methyl-ester hydro-lyase (MNXR61373_i), EC 4.2.1.59
   H2O + Enoylpimeloyl-[acp] methyl ester <-> 3-Hydroxypimeloyl-[acp] methyl ester  (intracellular)
   Genes: CC1_24280

8. glutaryl-[acp]-methyl-ester:malonyl-[acyl-carrier protein] C-acyltransferase (decarboxylating) (MNXR61371_i), EC 2.3.1.179, 2.3.1.41
   CO(2) + holo-[acyl-carrier protein] + 3-Ketopimeloyl-[acp] methyl ester <-> carboxyacetyl-[acyl-carrier protein] + Glutaryl-[acp] methyl ester  (intracellular)
   Genes: CC1_24300

9. malonyl-[acyl-carrier protein]-methyl-ester:malonyl-[acyl-carrier protein] C-acyltransferase (MNXR61367_i), EC 2.3.1.179, 2.3.1.41
   CO(2) + holo-[acyl-carrier protein] + 3-Ketoglutaryl-[acp] methyl ester <-> carboxyacetyl-[acyl-carrier protein] + Malonyl-[acp] methyl ester  (intracellular)
   Genes: CC1_24300